Lactobacillus reuteri strain 111v (Tjmoutinho/Lactobacillus): Fructose and mannose metabolism
Organism: Limosilactobacillus reuteri
7 reactions and 7 genes.
The model file names no subsystems; reactions are grouped by the subsystem or pathway that their identifiers have in BiGG, VMH, KEGG or MetaCyc, so a group may be only a fragment of its pathway.

1. D-Glucitol:NAD+ 2-oxidoreductase, EC 1.1.1.124, 1.1.1.138, 1.1.1.14
   NAD + Sorbitol ⇌ NADH + H+ + D-Fructose  (cytosol)
   Genes: 1598_._329_._peg_._2005

2. ATP:D-fructose 1-phosphotransferase, EC 2.7.1.3
   ATP + D-Fructose ⇌ ADP + H+ + D-fructose-1-phosphate  (cytosol)
   Genes: 1598_._329_._peg_._117

3. ATP:D-fructose-1-phosphate 6-phosphotransferase, EC 2.7.1.56
   ATP + D-fructose-1-phosphate ⇌ ADP + H+ + D-fructose-1,6-bisphosphate  (cytosol)
   Genes: 1598_._329_._peg_._2119

4. D-Fructose 1-phosphate D-glyceraldehyde-3-phosphate-lyase, EC 4.1.2.13
   D-fructose-1-phosphate ⇌ Glycerone-phosphate + D-Glyceraldehyde  (cytosol)
   Genes: 1598_._329_._peg_._2058

5. L-Rhamnulose-1-phosphate lactaldehyde-lyase, EC 4.1.2.19
   L-Rhamnulose 1-phosphate ⇌ Glycerone-phosphate + L-Lactaldehyde  (cytosol)
   Genes: 1598_._329_._peg_._845

6. ATP:D-glyceraldehyde 3-phosphotransferase, EC 2.7.1.28
   ATP + D-Glyceraldehyde ⇌ ADP + H+ + Glyceraldehyde3-phosphate  (cytosol)
   Genes: 1598_._329_._peg_._654

7. D-Mannose 6-phosphate 1,6-phosphomutase, EC 5.4.2.8
   D-mannose-6-phosphate ⇌ D-Mannose1-phosphate  (cytosol)
   Genes: 1598_._329_._peg_._306

Genes: 1598_._329_._peg_._654, 1598_._329_._peg_._2119, 1598_._329_._peg_._117, 1598_._329_._peg_._2058, 1598_._329_._peg_._2005, 1598_._329_._peg_._845, 1598_._329_._peg_._306